One subsystem of GCA_003697165.2 (dienerlab/2026_strain_course), a genome-scale metabolic model of an organism or community that the file does not name: 15 reactions and 6 genes.

reaction | equation | compartment | EC | gene rule | PMID
ATP:guanosine 5'-phosphotransferase | ATP + Guanosine → H+ + ADP + GMP | cytosol | 2.7.1.73 | CP033092_2_3324 | -
Adenosine aminohydrolase | H2O + H+ + Adenosine → NH3 + Inosine | cytosol | 3.5.4.4 | CP033092_2_1230 or CP033092_2_2261 | -
ATP:inosine 5'-phosphotransferase | ATP + Inosine → H+ + ADP + IMP | cytosol | 2.7.1.73 | CP033092_2_3324 | -
inosine:phosphate alpha-D-ribosyltransferase | Phosphate + Inosine ⇌ Ribose 1-phosphate + HYXN | cytosol | 2.4.2.1 | CP033092_2_1230 or CP033092_2_1396 or CP033092_2_3788 | -
Deoxyinosine:orthophosphate ribosyltransferase | Phosphate + Deoxyinosine ⇌ HYXN + deoxyribose-1-phosphate | cytosol | 2.4.2.2, 2.4.2.4 | CP033092_2_1230 or CP033092_2_1396 or CP033092_2_3788 or CP033092_2_3790 | -
Deoxyguanosine:orthophosphate ribosyltransferase | Phosphate + Deoxyguanosine ⇌ Guanine + deoxyribose-1-phosphate | cytosol | 2.4.2.2, 2.4.2.4 | CP033092_2_1230 or CP033092_2_1396 or CP033092_2_3788 or CP033092_2_3790 | -
guanosine:phosphate alpha-D-ribosyltransferase | Phosphate + Guanosine ⇌ Ribose 1-phosphate + Guanine | cytosol | 2.4.2.1 | CP033092_2_1230 or CP033092_2_1396 or CP033092_2_3788 | -
Adenosine:phosphate alpha-D-ribosyltransferase | Phosphate + Adenosine ⇌ Adenine + Ribose 1-phosphate | cytosol | 2.4.2.1 | CP033092_2_1230 or CP033092_2_1396 or CP033092_2_3788 | -
Deoxyadenosine:orthophosphate ribosyltransferase | Phosphate + Deoxyadenosine ⇌ Adenine + deoxyribose-1-phosphate | cytosol | 2.4.2.1 | CP033092_2_1230 or CP033092_2_1396 or CP033092_2_3788 | -
deoxyuridine:orthophosphate 2-deoxy-D-ribosyltransferase | Phosphate + Deoxyuridine ⇌ Uracil + deoxyribose-1-phosphate | cytosol | 2.4.2.2, 2.4.2.4 | CP033092_2_1230 or CP033092_2_1396 or CP033092_2_3788 or CP033092_2_3790 | -
purine-nucleoside:phosphate ribosyltransferase | Phosphate + Nebularine ⇌ Ribose 1-phosphate + Purine | cytosol | 2.4.2.1 | CP033092_2_1230 or CP033092_2_1396 or CP033092_2_3788 | -
N-Ribosylnicotinamide:orthophosphate ribosyltransferase | Phosphate + N-Ribosylnicotinamide → H+ + Ribose 1-phosphate + Nicotinamide | cytosol | 2.4.2.1 | CP033092_2_1230 or CP033092_2_1396 or CP033092_2_3788 | -
Nicotinate D-ribonucleoside:orthophosphate ribosyltransferase | Phosphate + Nicotinate D-ribonucleoside → H+ + Ribose 1-phosphate + Niacin | cytosol | 2.4.2.1 | CP033092_2_1230 or CP033092_2_1396 or CP033092_2_3788 | -
Xanthosine:orthophosphate ribosyltransferase | Phosphate + Xanthosine → Ribose 1-phosphate + XAN | cytosol | 2.4.2.1 | CP033092_2_1230 or CP033092_2_1396 or CP033092_2_3788 | -
Deoxyadenosine aminohydrolase | H2O + H+ + Deoxyadenosine → NH3 + Deoxyinosine | cytosol | 3.5.4.4 | CP033092_2_1230 or CP033092_2_2261 | -

Subsystem: adenine and adenosine salvage V